Fructose and mannose metabolism in Enterococcus faecalis Com 6
Subsystem of AGORA2 Enterococcus faecalis Com 6, a genome-scale metabolic model of Enterococcus faecalis Com 6, version 2.01. It holds 10 reactions and 8 genes.

- D-Fructose 1-phosphate <=> Dihydroxyacetone phosphate + D-Glyceraldehyde in the cytosol. D-Fructose 1-Phosphate D-Glyceraldehyde-3-Phosphate-Lyase (EC 4.1.2.13), encoded by UE7_RS08325.
- L-Rhamnulose 1-phosphate <=> Dihydroxyacetone phosphate + (S)-lactaldehyde in the cytosol. Rhamnulose-1-phosphate aldolase (EC 4.1.2.19), encoded by UE7_RS05080.
- ATP + D-Mannose => ADP + H+ + D-Mannose 6-phosphate in the cytosol. Hexokinase (D-Mannose:ATP) (EC 2.7.1.1, 2.7.1.7), no gene assigned.
- D-Mannose 6-phosphate <=> D-Fructose 6-phosphate in the cytosol. Mannose-6-Phosphate Isomerase (EC 5.3.1.8), encoded by UE7_RS13810.
- D-Mannitol 1-phosphate + NAD+ <=> D-Fructose 6-phosphate + H+ + NADH in the cytosol. mannitol-1-phosphate 5-dehydrogenase (EC 1.1.1.17), encoded by UE7_RS04970.
- NAD+ + D-Sorbitol 6-phosphate <=> D-Fructose 6-phosphate + H+ + NADH in the cytosol. sorbitol-6-phosphate dehydrogenase (EC 1.1.1.140), encoded by UE7_RS03245.
- D-Mannose 1-phosphate <=> D-Mannose 6-phosphate in the cytosol. Phosphomannomutase (EC 5.4.2.8), encoded by UE7_RS13245.
- ATP + D-Fructose => ADP + D-Fructose 6-phosphate + H+ in the cytosol. Hexokinase (D-Fructose:ATP) (EC 2.7.1.1, 2.7.1.4), no gene assigned.
- L-Rhamnose <=> L-Rhamnulose in the cytosol. L-rhamnose isomerase (EC 5.3.1.14), encoded by UE7_RS05075.
- ATP + L-Rhamnulose => ADP + H+ + L-Rhamnulose 1-phosphate in the cytosol. rhamnulokinase (EC 2.7.1.5), encoded by UE7_RS05070.